Path2Models BMID000000141931: Selenocompound metabolism
Organism: Gallionella capsiferriformans (strain ES-2)
9 reactions and 12 genes.
The model assigns no subsystems; reactions are grouped by the KEGG pathway of their KEGG reaction, so a group may be only a fragment of its pathway. Arrows are two-way because the pipeline did not curate directions.

- 2 H(+) + 3 H2O + 3 NADP(+) + hydrogen selenide <-> 5 H(+) + selenous acid + 3 NADPH in the intracellular. Hydrogen selenide:NADP+ oxidoreductase (EC 1.8.1.2, 1.8.1.9), encoded by Galf_1688. KEGG R03596.
- H(+) + selenous acid + 4 glutathione <-> glutathione disulfide(2-) + 3 H2O + selenodiglutathione(2-) in the intracellular. R09367, no gene assigned. KEGG R09367.
- H2O + ATP + hydrogen selenide <-> H(+) + selenophosphate + AMP + phosphate in the intracellular. ATP:selenide, water phosphotransferase (EC 2.7.9.3), encoded by Galf_1704 or MetaCyc_GHXI_1754_MONOMER. KEGG R03595.
- H(+) + phosphate + L-selenocysteinyl-tRNA(Sec) <-> selenophosphate + L-seryl-tRNA(Sec) in the intracellular. selenophosphate:L-seryl-tRNASec selenium transferase (EC 2.9.1.1), no gene assigned. KEGG R08219.
- 2 H(+) + selenic acid + ATP <-> 2 H(+) + diphosphate(3-) + adenosine 5'-phosphoselenate in the intracellular. ATP:selenate adenylyltransferase (EC 2.7.7.4), encoded by Galf_1977 or Galf_1978 or MetaCyc_GHXI_2030_MONOMER or MetaCyc_GHXI_2031_MONOMER. KEGG R04929.
- diphosphate(3-) + AMP + Sem-tRNA(Met) <-> L-selenomethionine + ATP + tRNA(Met) in the intracellular. Selenomethionine:tRNAMet ligase (AMP-forming) (EC 6.1.1.10), encoded by Galf_2378. KEGG R04773.
- 5 H(+) + L-selenomethionine + tetrahydropteroyltri-L-glutamate(4-) <-> 5 H(+) + selenohomocysteine + 5-methyltetrahydropteroyltri-L-glutamate(4-) in the intracellular. 5-methyltetrahydropteroyltri-L-glutamate:L-selenohomocysteine Se-methyltransferase (EC 2.1.1.13, 2.1.1.14), encoded by Galf_0065 or Galf_0905 or MetaCyc_GHXI_931_MONOMER. KEGG R09365.
- 2 H(+) + NH4(+) + pyruvate + selenohomocysteine <-> 2 H(+) + L-selenocystathionine + H2O in the intracellular. Selenocystathionine L-homocysteine-lyase (deaminating) (EC 4.4.1.8), encoded by Galf_1939. KEGG R04941.
- 2 H2O + 2 NADP(+) + methylselenol <-> 2 H(+) + Methylselenic acid + 2 NADPH in the intracellular. methaneselenol:NADP+ oxidoreductase (EC 1.8.1.9), encoded by Galf_1688. KEGG R09372.

Genes: Galf_1688, Galf_1704, MetaCyc_GHXI_1754_MONOMER, Galf_2378, Galf_1977, Galf_1978, MetaCyc_GHXI_2030_MONOMER, MetaCyc_GHXI_2031_MONOMER, Galf_1939, Galf_0065, Galf_0905, MetaCyc_GHXI_931_MONOMER